One subsystem of 1252 (emmaatlls/git_repository_emma), a genome-scale metabolic model of an organism or community that the file does not name: 5 reactions and 1 gene.
The model file names no subsystems; reactions are grouped by the subsystem or pathway that their identifiers have in BiGG, VMH, KEGG or MetaCyc, so a group may be only a fragment of its pathway.

- D-Arginine + FAD + H2O => 2-Oxoarginine + FADH2 + Ammonium in the cytosol. D Amino acid dehydrogenase  arg D, encoded by JKJOLH_03007.
- FAD + H2O + D-Methionine => 2-keto-4-methylthiobutyrate + FADH2 + Ammonium in the cytosol. D Amino acid dehydrogenase  D met, encoded by JKJOLH_03007.
- FAD + H2O + D-Ornithine => 5-Amino-2-oxopentanoate + FADH2 + Ammonium in the cytosol. D Amino acid dehydrogenase  orn D, encoded by JKJOLH_03007.
- FAD + D-Proline => 1-Pyrroline-2-carboxylate + FADH2 in the cytosol. D Amino acid dehydrogenase  pro D, encoded by JKJOLH_03007.
- 1-Pyrroline-2-carboxylate + 2 H+ + NADPH => NADP+ + L-Proline in the cytosol. Delta1 piperideine 2 carboxylate reductase, no gene assigned.

Subsystem: Alternate Carbon and Nitrogen source, D Amino acids Metabolism